A KEGG organism pathway
Organism: Taylorella equigenitalis MCE9 (Prokaryotes > Bacteria > Betaproteobacteria > Taylorella)
Projected from a reference pathway through KEGG orthologs, so not all of it need apply to this organism.
Only part of this genome's gene assignments is listed here. (part 1 of 2)

Reaction sequence 1
1. L-Glutamate <=> L-Glutamyl-tRNA(Glu). tRNA(Glu) + L-Glutamate + ATP <=> L-Glutamyl-tRNA(Glu) + Diphosphate + AMP (R05578, EC 6.1.1.17). Catalysed by glutamyl-tRNA synthetase: TEQUI_0401.
2. L-Glutamyl-tRNA(Glu) <=> (S)-4-Amino-5-oxopentanoate. L-Glutamyl-tRNA(Glu) + NADPH + H+ <=> (S)-4-Amino-5-oxopentanoate + tRNA(Glu) + NADP+ (R04109, EC 1.2.1.70). Catalysed by glutamyl-tRNA reductase: TEQUI_0877.
3. (S)-4-Amino-5-oxopentanoate <=> 5-Aminolevulinate. 5-Aminolevulinate <=> (S)-4-Amino-5-oxopentanoate (R02272, EC 5.4.3.8). Catalysed by glutamate-1-semialdehyde 2,1-aminomutase: TEQUI_0421.
4. 5-Aminolevulinate <=> Porphobilinogen. 2 5-Aminolevulinate <=> Porphobilinogen + 2 H2O (R00036, EC 4.2.1.24). Catalysed by porphobilinogen synthase: TEQUI_0519.
5. Porphobilinogen <=> Hydroxymethylbilane. 4 Porphobilinogen + H2O <=> Hydroxymethylbilane + 4 Ammonia (R00084, EC 2.5.1.61). Catalysed by hydroxymethylbilane synthase: TEQUI_1543.
6. Hydroxymethylbilane <=> Uroporphyrinogen III. Hydroxymethylbilane <=> Uroporphyrinogen III + H2O (R03165, EC 4.2.1.75). Catalysed by uroporphyrinogen-III synthase: TEQUI_1542.
7. Uroporphyrinogen III <=> Coproporphyrinogen III. Uroporphyrinogen III <=> Coproporphyrinogen III + 4 CO2 (R03197, EC 4.1.1.37). Catalysed by uroporphyrinogen decarboxylase: TEQUI_0814.
8. Coproporphyrinogen III <=> Protoporphyrinogen IX. Coproporphyrinogen III + 2 S-Adenosyl-L-methionine <=> Protoporphyrinogen IX + 2 CO2 + 2 L-Methionine + 2 5'-Deoxyadenosine (R06895, EC 1.3.98.3). Catalysed by oxygen-independent coproporphyrinogen III oxidase: TEQUI_0642.
9. Protoporphyrinogen IX => Protoporphyrin. Protoporphyrinogen IX + 3 Acceptor <=> Protoporphyrin + 3 Reduced acceptor (R12605, EC 1.3.99.-). Catalysed by protoporphyrinogen IX oxidase: TEQUI_1184.
10. Protoporphyrin <=> Heme. Protoporphyrin + Fe2+ <=> Heme + 2 H+ (R00310, EC 4.98.1.1). Catalysed by protoporphyrin/coproporphyrin ferrochelatase: TEQUI_0212.

Reaction sequence 2
1. L-Aspartate <=> 4-Phospho-L-aspartate. ATP + L-Aspartate <=> ADP + 4-Phospho-L-aspartate (R00480, EC 2.7.2.4). Catalysed by aspartate kinase: TEQUI_1209.
2. 4-Phospho-L-aspartate <=> L-Aspartate 4-semialdehyde. L-Aspartate 4-semialdehyde + Orthophosphate + NADP+ <=> 4-Phospho-L-aspartate + NADPH + H+ (R02291, EC 1.2.1.11). Catalysed by aspartate-semialdehyde dehydrogenase: TEQUI_1481.
3. L-Aspartate 4-semialdehyde <=> L-Homoserine. L-Homoserine + NAD+ <=> L-Aspartate 4-semialdehyde + NADH + H+ (R01773, EC 1.1.1.3). Catalysed by homoserine dehydrogenase: TEQUI_1322. Alternatively: L-Homoserine + NADP+ <=> L-Aspartate 4-semialdehyde + NADPH + H+ (R01775, EC 1.1.1.3). Catalysed by homoserine dehydrogenase: TEQUI_1322.
4. L-Homoserine <=> O-Phospho-L-homoserine. ATP + L-Homoserine <=> ADP + O-Phospho-L-homoserine (R01771, EC 2.7.1.39). Catalysed by homoserine kinase type II: TEQUI_1491.
5. O-Phospho-L-homoserine <=> L-Threonine. O-Phospho-L-homoserine + H2O <=> L-Threonine + Orthophosphate (R01466, EC 4.2.3.1). Catalysed by threonine synthase: TEQUI_1323.

Reaction sequence 3
1. 3-Methyl-2-oxobutanoic acid + Acetyl-CoA <=> alpha-Isopropylmalate. alpha-Isopropylmalate + CoA <=> Acetyl-CoA + 3-Methyl-2-oxobutanoic acid + H2O (R01213, EC 2.3.3.13). Catalysed by 2-isopropylmalate synthase: TEQUI_0651.
2. alpha-Isopropylmalate <=> (2R,3S)-3-Isopropylmalate. alpha-Isopropylmalate <=> 2-Isopropylmaleate + H2O (R03968, EC 4.2.1.33). Catalysed by 3-isopropylmalate/(R)-2-methylmalate dehydratase large subunit: TEQUI_1484; 3-isopropylmalate/(R)-2-methylmalate dehydratase small subunit: TEQUI_1483. Then: (2R,3S)-3-Isopropylmalate <=> 2-Isopropylmaleate + H2O (R04001, EC 4.2.1.33). Catalysed by 3-isopropylmalate/(R)-2-methylmalate dehydratase large subunit: TEQUI_1484; 3-isopropylmalate/(R)-2-methylmalate dehydratase small subunit: TEQUI_1483.
3. (2R,3S)-3-Isopropylmalate => 4-Methyl-2-oxopentanoate. (2R,3S)-3-Isopropylmalate + NAD+ <=> (2S)-2-Isopropyl-3-oxosuccinate + NADH + H+ (R04426, EC 1.1.1.85). Catalysed by 3-isopropylmalate dehydrogenase: TEQUI_1482. Then: 4-Methyl-2-oxopentanoate + CO2 <=> (2S)-2-Isopropyl-3-oxosuccinate (R01652). Non-enzymatic.

Reaction sequence 4
1. Chorismate <=> Prephenate (R01715, EC 5.4.99.5). Catalysed by chorismate mutase / prephenate dehydratase: TEQUI_1160.
2. Prephenate <=> Phenylpyruvate. Prephenate <=> Phenylpyruvate + H2O + CO2 (R01373, EC 4.2.1.51). Catalysed by chorismate mutase / prephenate dehydratase: TEQUI_1160.
3. Phenylpyruvate <=> L-Phenylalanine. L-Phenylalanine + 2-Oxoglutarate <=> Phenylpyruvate + L-Glutamate (R00694, EC 2.6.1.57). Catalysed by aromatic-amino-acid transaminase: TEQUI_1463.

Reaction sequence 5
1. L-Serine <=> O-Acetyl-L-serine. L-Serine + Acetyl-CoA <=> O-Acetyl-L-serine + CoA (R00586, EC 2.3.1.30). Catalysed by serine O-acetyltransferase: TEQUI_0801.
2. O-Acetyl-L-serine + Hydrogen sulfide <=> L-Cysteine. O-Acetyl-L-serine + Hydrogen sulfide <=> L-Cysteine + Acetate (R00897, EC 2.5.1.47). Catalysed by cysteine synthase: TEQUI_1270.

Reaction sequence 6 (genes listed for only part of it)
1. Pyruvate <=> (S)-2-Acetolactate. (S)-2-Acetolactate + CO2 <=> 2 Pyruvate (R00226, EC 2.2.1.6). Catalysed by acetolactate synthase I/II/III large subunit: TEQUI_0195; acetolactate synthase I/III small subunit: TEQUI_0194.
2. (S)-2-Acetolactate <=> 3-Hydroxy-3-methyl-2-oxobutanoic acid (R05071, EC 1.1.1.86). Catalysed by ketol-acid reductoisomerase: TEQUI_0193.
3. 3-Hydroxy-3-methyl-2-oxobutanoic acid <=> (R)-2,3-Dihydroxy-3-methylbutanoate. (R)-2,3-Dihydroxy-3-methylbutanoate + NADP+ <=> 3-Hydroxy-3-methyl-2-oxobutanoic acid + NADPH + H+ (R04440, EC 1.1.1.86). Catalysed by ketol-acid reductoisomerase: TEQUI_0193.
Alternative to steps 2-3: (S)-2-Acetolactate => (R)-2,3-Dihydroxy-3-methylbutanoate. (R)-2,3-Dihydroxy-3-methylbutanoate + NADP+ <=> (S)-2-Acetolactate + NADPH + H+ (R04439, EC 1.1.1.86). Catalysed by ketol-acid reductoisomerase: TEQUI_0193.
4. (R)-2,3-Dihydroxy-3-methylbutanoate <=> 3-Methyl-2-oxobutanoic acid. (R)-2,3-Dihydroxy-3-methylbutanoate <=> 3-Methyl-2-oxobutanoic acid + H2O (R04441, EC 4.2.1.9). Catalysed by dihydroxy-acid dehydratase: TEQUI_0805.
5. 3-Methyl-2-oxobutanoic acid <=> L-Valine. Reaction R01214.
6. New starting compound: 2-Oxobutanoate <=> (S)-2-Aceto-2-hydroxybutanoate. Pyruvate + 2-Oxobutanoate <=> (S)-2-Aceto-2-hydroxybutanoate + CO2 (R08648, EC 2.2.1.6). Catalysed by acetolactate synthase I/II/III large subunit: TEQUI_0195; acetolactate synthase I/III small subunit: TEQUI_0194.
7. (S)-2-Aceto-2-hydroxybutanoate <=> (R)-3-Hydroxy-3-methyl-2-oxopentanoate (R05069, EC 1.1.1.86). Catalysed by ketol-acid reductoisomerase: TEQUI_0193.
8. (R)-3-Hydroxy-3-methyl-2-oxopentanoate <=> (R)-2,3-Dihydroxy-3-methylpentanoate. (R)-2,3-Dihydroxy-3-methylpentanoate + NADP+ <=> (R)-3-Hydroxy-3-methyl-2-oxopentanoate + NADPH + H+ (R05068, EC 1.1.1.86). Catalysed by ketol-acid reductoisomerase: TEQUI_0193.
9. (R)-2,3-Dihydroxy-3-methylpentanoate <=> (S)-3-Methyl-2-oxopentanoic acid. (R)-2,3-Dihydroxy-3-methylpentanoate <=> (S)-3-Methyl-2-oxopentanoic acid + H2O (R05070, EC 4.2.1.9). Catalysed by dihydroxy-acid dehydratase: TEQUI_0805.
10. (S)-3-Methyl-2-oxopentanoic acid <=> L-Isoleucine. Reaction R02199.

Reaction sequence 7 (genes listed for only part of it)
1. GTP <=> 2,5-Diamino-6-(5-phospho-D-ribosylamino)pyrimidin-4(3H)-one. GTP + 4 H2O <=> Formate + 2,5-Diamino-6-(5-phospho-D-ribosylamino)pyrimidin-4(3H)-one + 2 Orthophosphate (R00425, EC 3.5.4.25). Catalysed by 3,4-dihydroxy 2-butanone 4-phosphate synthase / GTP cyclohydrolase II: TEQUI_0965.
2. 2,5-Diamino-6-(5-phospho-D-ribosylamino)pyrimidin-4(3H)-one <=> 5-Amino-6-(5'-phosphoribosylamino)uracil. 2,5-Diamino-6-(5-phospho-D-ribosylamino)pyrimidin-4(3H)-one + H2O <=> 5-Amino-6-(5'-phosphoribosylamino)uracil + Ammonia (R03459, EC 3.5.4.26). Catalysed by diaminohydroxyphosphoribosylaminopyrimidine deaminase / 5-amino-6-(5-phosphoribosylamino)uracil reductase: TEQUI_0389.
3. 5-Amino-6-(5'-phosphoribosylamino)uracil <=> 5-Amino-6-(5'-phospho-D-ribitylamino)uracil. 5-Amino-6-(5'-phospho-D-ribitylamino)uracil + NADP+ <=> 5-Amino-6-(5'-phosphoribosylamino)uracil + NADPH + H+ (R03458, EC 1.1.1.193). Catalysed by diaminohydroxyphosphoribosylaminopyrimidine deaminase / 5-amino-6-(5-phosphoribosylamino)uracil reductase: TEQUI_0389.
4. 5-Amino-6-(5'-phospho-D-ribitylamino)uracil <=> 5-Amino-6-(1-D-ribitylamino)uracil. Reaction R07280.
5. New starting compound: D-Ribulose 5-phosphate <=> L-3,4-Dihydroxybutan-2-one 4-phosphate. D-Ribulose 5-phosphate <=> L-3,4-Dihydroxybutan-2-one 4-phosphate + Formate (R07281, EC 4.1.99.12). Catalysed by 3,4-dihydroxy 2-butanone 4-phosphate synthase / GTP cyclohydrolase II: TEQUI_0965.
6. 5-Amino-6-(1-D-ribitylamino)uracil + L-3,4-Dihydroxybutan-2-one 4-phosphate <=> 6,7-Dimethyl-8-(D-ribityl)lumazine. 5-Amino-6-(1-D-ribitylamino)uracil + L-3,4-Dihydroxybutan-2-one 4-phosphate <=> 6,7-Dimethyl-8-(D-ribityl)lumazine + 2 H2O + Orthophosphate (R04457, EC 2.5.1.78). Catalysed by 6,7-dimethyl-8-ribityllumazine synthase: TEQUI_0966.
7. 6,7-Dimethyl-8-(D-ribityl)lumazine <=> Riboflavin. 2 6,7-Dimethyl-8-(D-ribityl)lumazine <=> Riboflavin + 5-Amino-6-(1-D-ribitylamino)uracil (R00066, EC 2.5.1.9). Catalysed by riboflavin synthase: TEQUI_0388.
8. Riboflavin <=> FMN. ATP + Riboflavin <=> ADP + FMN (R00549, EC 2.7.1.26). Catalysed by riboflavin kinase / FMN adenylyltransferase: TEQUI_0051.
9. FMN <=> FAD. ATP + FMN <=> Diphosphate + FAD (R00161, EC 2.7.7.2). Catalysed by riboflavin kinase / FMN adenylyltransferase: TEQUI_0051.

Reaction sequence 8 (genes listed for only part of it)
1. D-Glyceraldehyde 3-phosphate + Pyruvate <=> 1-Deoxy-D-xylulose 5-phosphate. Pyruvate + D-Glyceraldehyde 3-phosphate <=> 1-Deoxy-D-xylulose 5-phosphate + CO2 (R05636, EC 2.2.1.7). Catalysed by 1-deoxy-D-xylulose-5-phosphate synthase: TEQUI_0084.
2. 1-Deoxy-D-xylulose 5-phosphate <=> 2-C-Methyl-D-erythritol 4-phosphate. 2-C-Methyl-D-erythritol 4-phosphate + NADP+ <=> 1-Deoxy-D-xylulose 5-phosphate + NADPH + H+ (R05688, EC 1.1.1.267). Catalysed by 1-deoxy-D-xylulose-5-phosphate reductoisomerase: TEQUI_1406.
3. 2-C-Methyl-D-erythritol 4-phosphate <=> 4-(Cytidine 5'-diphospho)-2-C-methyl-D-erythritol. 2-C-Methyl-D-erythritol 4-phosphate + CTP <=> 4-(Cytidine 5'-diphospho)-2-C-methyl-D-erythritol + Diphosphate (R05633, EC 2.7.7.60). Catalysed by 2-C-methyl-D-erythritol 4-phosphate cytidylyltransferase / 2-C-methyl-D-erythritol 2,4-cyclodiphosphate synthase: TEQUI_1061.
4. 4-(Cytidine 5'-diphospho)-2-C-methyl-D-erythritol <=> 2-Phospho-4-(cytidine 5'-diphospho)-2-C-methyl-D-erythritol. 4-(Cytidine 5'-diphospho)-2-C-methyl-D-erythritol + ATP <=> 2-Phospho-4-(cytidine 5'-diphospho)-2-C-methyl-D-erythritol + ADP (R05634, EC 2.7.1.148). Catalysed by 4-diphosphocytidyl-2-C-methyl-D-erythritol kinase: TEQUI_0947.
5. 2-Phospho-4-(cytidine 5'-diphospho)-2-C-methyl-D-erythritol <=> 2-C-Methyl-D-erythritol 2,4-cyclodiphosphate. 2-Phospho-4-(cytidine 5'-diphospho)-2-C-methyl-D-erythritol <=> 2-C-Methyl-D-erythritol 2,4-cyclodiphosphate + CMP (R05637, EC 4.6.1.12). Catalysed by 2-C-methyl-D-erythritol 4-phosphate cytidylyltransferase / 2-C-methyl-D-erythritol 2,4-cyclodiphosphate synthase: TEQUI_1061.
6. 2-C-Methyl-D-erythritol 2,4-cyclodiphosphate <=> 1-Hydroxy-2-methyl-2-butenyl 4-diphosphate. 2-C-Methyl-D-erythritol 2,4-cyclodiphosphate + 2 Reduced ferredoxin <=> 1-Hydroxy-2-methyl-2-butenyl 4-diphosphate + H2O + 2 Oxidized ferredoxin (R08689, EC 1.17.7.1). Catalysed by (E)-4-hydroxy-3-methylbut-2-enyl-diphosphate synthase: TEQUI_1533. Alternatively: 1-Hydroxy-2-methyl-2-butenyl 4-diphosphate + H2O + Oxidized flavodoxin <=> 2-C-Methyl-D-erythritol 2,4-cyclodiphosphate + Reduced flavodoxin (R10859, EC 1.17.7.3). Catalysed by (E)-4-hydroxy-3-methylbut-2-enyl-diphosphate synthase: TEQUI_1533.
7. 1-Hydroxy-2-methyl-2-butenyl 4-diphosphate <=> Isopentenyl diphosphate. 1-Hydroxy-2-methyl-2-butenyl 4-diphosphate + 2 Reduced ferredoxin + 2 H+ <=> Isopentenyl diphosphate + 2 Oxidized ferredoxin + H2O (R05884, EC 1.17.7.4). Catalysed by 4-hydroxy-3-methylbut-2-en-1-yl diphosphate reductase: TEQUI_1128.
8. Isopentenyl diphosphate <=> Dimethylallyl diphosphate. Reaction R01123.

Reaction sequence 9 (genes listed for only part of it)
1. L-Aspartate <=> 4-Phospho-L-aspartate. Reaction R00480 (TEQUI_1209), as in step 1 of reaction sequence 2.
2. 4-Phospho-L-aspartate <=> L-Aspartate 4-semialdehyde. Reaction R02291 (TEQUI_1481), as in step 2 of reaction sequence 2.
3. L-Aspartate 4-semialdehyde <=> (2S,4S)-4-Hydroxy-2,3,4,5-tetrahydrodipicolinate. L-Aspartate 4-semialdehyde + Pyruvate <=> (2S,4S)-4-Hydroxy-2,3,4,5-tetrahydrodipicolinate + H2O (R10147, EC 4.3.3.7). Catalysed by 4-hydroxy-tetrahydrodipicolinate synthase: TEQUI_0174.
4. (2S,4S)-4-Hydroxy-2,3,4,5-tetrahydrodipicolinate <=> 2,3,4,5-Tetrahydrodipicolinate. 2,3,4,5-Tetrahydrodipicolinate + NAD+ + H2O <=> (2S,4S)-4-Hydroxy-2,3,4,5-tetrahydrodipicolinate + NADH + H+ (R04198, EC 1.17.1.8). Catalysed by 4-hydroxy-tetrahydrodipicolinate reductase: TEQUI_0216. Alternatively: 2,3,4,5-Tetrahydrodipicolinate + NADP+ + H2O <=> (2S,4S)-4-Hydroxy-2,3,4,5-tetrahydrodipicolinate + NADPH + H+ (R04199, EC 1.17.1.8). Catalysed by 4-hydroxy-tetrahydrodipicolinate reductase: TEQUI_0216.
5. 2,3,4,5-Tetrahydrodipicolinate <=> LL-2,6-Diaminoheptanedioate. Reaction R07613.
6. LL-2,6-Diaminoheptanedioate <=> meso-2,6-Diaminoheptanedioate (R02735, EC 5.1.1.7). Catalysed by diaminopimelate epimerase: TEQUI_0777.
7. meso-2,6-Diaminoheptanedioate <=> L-Lysine. meso-2,6-Diaminoheptanedioate <=> L-Lysine + CO2 (R00451, EC 4.1.1.20). Catalysed by diaminopimelate decarboxylase: TEQUI_0511.

Reaction sequence 10 (genes listed for only part of it)
1. Chorismate <=> 4-Hydroxybenzoate. Reaction R01302.
2. 4-Hydroxybenzoate + all-trans-Polyprenyl diphosphate <=> 4-Hydroxy-3-polyprenylbenzoate. all-trans-Polyprenyl diphosphate + 4-Hydroxybenzoate <=> 4-Hydroxy-3-polyprenylbenzoate + Diphosphate (R05000, EC 2.5.1.39). Catalysed by 4-hydroxybenzoate polyprenyltransferase: TEQUI_0673.
3. 4-Hydroxy-3-polyprenylbenzoate <=> 2-Polyprenylphenol. 2-Polyprenylphenol + CO2 <=> 4-Hydroxy-3-polyprenylbenzoate (R04985, EC 4.1.1.98). Catalysed by 4-hydroxy-3-polyprenylbenzoate decarboxylase: TEQUI_0356; flavin prenyltransferase: TEQUI_0881.
4. 2-Polyprenylphenol <=> 2-Polyprenyl-6-hydroxyphenol. Reaction R08768.
5. 2-Polyprenyl-6-hydroxyphenol <=> 2-Polyprenyl-6-methoxyphenol. 2-Polyprenyl-6-hydroxyphenol + S-Adenosyl-L-methionine <=> 2-Polyprenyl-6-methoxyphenol + S-Adenosyl-L-homocysteine (R08769, EC 2.1.1.222). Catalysed by 2-polyprenyl-6-hydroxyphenyl methylase / 3-demethylubiquinone-9 3-methyltransferase: TEQUI_1156.
6. 2-Polyprenyl-6-methoxyphenol <=> 2-Methoxy-6-all-trans-polyprenyl-1,4-benzoquinol. Reaction R12658.
7. 2-Methoxy-6-all-trans-polyprenyl-1,4-benzoquinol <=> 5-Methoxy-2-methyl-3-(all-trans-polyprenyl)benzene-1,4-diol. S-Adenosyl-L-methionine + 2-Methoxy-6-all-trans-polyprenyl-1,4-benzoquinol <=> S-Adenosyl-L-homocysteine + 5-Methoxy-2-methyl-3-(all-trans-polyprenyl)benzene-1,4-diol (R09737, EC 2.1.1.201). Catalysed by demethylmenaquinone methyltransferase / 2-methoxy-6-polyprenyl-1,4-benzoquinol methylase: TEQUI_0861.
8. 5-Methoxy-2-methyl-3-(all-trans-polyprenyl)benzene-1,4-diol <=> 3-Demethylubiquinol. Reaction R12067.
9. 3-Demethylubiquinol <=> Ubiquinol. S-Adenosyl-L-methionine + 3-Demethylubiquinol <=> S-Adenosyl-L-homocysteine + Ubiquinol (R12657, EC 2.1.1.64). Catalysed by 2-polyprenyl-6-hydroxyphenyl methylase / 3-demethylubiquinone-9 3-methyltransferase: TEQUI_1156.

Reaction sequence 11 (genes listed for only part of it)
1. Ammonia <=> L-Glutamine. ATP + L-Glutamate + Ammonia <=> ADP + Orthophosphate + L-Glutamine (R00253, EC 6.3.1.2). Catalysed by glutamine synthetase: TEQUI_0073.
2. L-Glutamine <=> Carbamoyl phosphate. 2 ATP + L-Glutamine + HCO3- + H2O <=> 2 ADP + Orthophosphate + L-Glutamate + Carbamoyl phosphate (R00575, EC 6.3.5.5). Catalysed by carbamoyl-phosphate synthase large subunit: TEQUI_0239; carbamoyl-phosphate synthase small subunit: TEQUI_0240.
3. Carbamoyl phosphate <=> L-Citrulline. Carbamoyl phosphate + L-Ornithine <=> Orthophosphate + L-Citrulline (R01398, EC 2.1.3.3). Catalysed by ornithine carbamoyltransferase: TEQUI_1366.
4. L-Citrulline <=> N-(L-Arginino)succinate. ATP + L-Citrulline + L-Aspartate <=> AMP + Diphosphate + N-(L-Arginino)succinate (R01954, EC 6.3.4.5). Catalysed by argininosuccinate synthase: TEQUI_1365.
5. N-(L-Arginino)succinate <=> L-Arginine. N-(L-Arginino)succinate <=> Fumarate + L-Arginine (R01086, EC 4.3.2.1). Catalysed by argininosuccinate lyase: TEQUI_1456.
6. L-Arginine <=> CO2 + Ammonia. Reaction R13308.

Reaction sequence 12 (genes listed for only part of it)
1. Acetyl-CoA + Oxaloacetate <=> Citrate. Citrate + CoA <=> Acetyl-CoA + H2O + Oxaloacetate (R00351, EC 2.3.3.1). Catalysed by citrate synthase: TEQUI_1584.
2. Citrate <=> cis-Aconitate. Citrate <=> cis-Aconitate + H2O (R01325, EC 4.2.1.3). Catalysed by aconitate hydratase 2 / 2-methylisocitrate dehydratase: TEQUI_1215.
3. cis-Aconitate <=> Isocitrate. Isocitrate <=> cis-Aconitate + H2O (R01900, EC 4.2.1.3). Catalysed by aconitate hydratase 2 / 2-methylisocitrate dehydratase: TEQUI_1215.
4. Isocitrate <=> Glyoxylate. Reaction R00479.
5. Acetyl-CoA + Glyoxylate => (S)-Malate. Reaction R00472 or R00473 then R10612.
6. (S)-Malate <=> Oxaloacetate. (S)-Malate + NAD+ <=> Oxaloacetate + NADH + H+ (R00342, EC 1.1.1.37). Catalysed by malate dehydrogenase: TEQUI_1590.

Reaction sequence 13 (genes listed for only part of it)
1. Dimethylallyl diphosphate + Isopentenyl diphosphate <=> Geranyl diphosphate. Dimethylallyl diphosphate + Isopentenyl diphosphate <=> Diphosphate + Geranyl diphosphate (R01658, EC 2.5.1.1). Catalysed by farnesyl diphosphate synthase: TEQUI_0085.
2. Geranyl diphosphate + Isopentenyl diphosphate <=> trans,trans-Farnesyl diphosphate. Geranyl diphosphate + Isopentenyl diphosphate <=> Diphosphate + trans,trans-Farnesyl diphosphate (R02003, EC 2.5.1.10). Catalysed by farnesyl diphosphate synthase: TEQUI_0085.
3. trans,trans-Farnesyl diphosphate + Isopentenyl diphosphate <=> Geranylgeranyl diphosphate. Reaction R02061.

Further reactions
Geranylgeranyl diphosphate <=> Prephytoene diphosphate. 2 Geranylgeranyl diphosphate <=> Diphosphate + Prephytoene diphosphate (R02065, EC 2.5.1.32). Catalysed by 15-cis-phytoene synthase: TEQUI_1324.
Prephytoene diphosphate <=> 15-cis-Phytoene. Prephytoene diphosphate <=> Diphosphate + 15-cis-Phytoene (R04218, EC 2.5.1.32). Catalysed by 15-cis-phytoene synthase: TEQUI_1324.
trans-Anhydromevalonate 5-phosphate <=> Isopentenyl phosphate. trans-Anhydromevalonate 5-phosphate <=> Isopentenyl phosphate + CO2 (R12895, EC 4.1.1.126). Catalysed by flavin prenyltransferase: TEQUI_0881.
5-(5-Phospho-D-ribosylaminoformimino)-1-(5-phosphoribosyl)-imidazole-4-carboxamide <=> N-(5'-Phospho-D-1'-ribulosylformimino)-5-amino-1-(5''-phospho-D-ribosyl)-4-imidazolecarboxamide (R04640, EC 5.3.1.16). Catalysed by phosphoribosylformimino-5-aminoimidazole carboxamide ribotide isomerase: TEQUI_0487.
2-Phosphoglycolate <=> Glycolate. 2-Phosphoglycolate + H2O <=> Glycolate + Orthophosphate (R01334, EC 3.1.3.18). Catalysed by phosphoglycolate phosphatase: TEQUI_1091.
Hydrogen peroxide <=> Oxygen. 2 Hydrogen peroxide <=> Oxygen + 2 H2O (R00009, EC 1.11.1.6). Catalysed by catalase: TEQUI_0317.
Glycine <=> L-Serine. 5,10-Methylenetetrahydrofolate + Glycine + H2O <=> Tetrahydrofolate + L-Serine (R00945, EC 2.1.2.1). Catalysed by glycine hydroxymethyltransferase: TEQUI_0391.
Glycine <=> Ammonia. Glycine + Tetrahydrofolate + NAD+ <=> 5,10-Methylenetetrahydrofolate + Ammonia + CO2 + NADH + H+ (R01221, EC 1.4.1.27). Catalysed by glycine cleavage system P protein (glycine dehydrogenase): TEQUI_0939; dihydrolipoyl dehydrogenase: TEQUI_1311, TEQUI_1389; glycine cleavage system T protein (aminomethyltransferase): TEQUI_0937; glycine cleavage system H protein: TEQUI_0938.
Demethylmenaquinol <=> Menaquinol. Demethylmenaquinol + S-Adenosyl-L-methionine <=> Menaquinol + S-Adenosyl-L-homocysteine (R09736, EC 2.1.1.163). Catalysed by demethylmenaquinone methyltransferase / 2-methoxy-6-polyprenyl-1,4-benzoquinol methylase: TEQUI_0861.
D-Mannose 6-phosphate <=> D-Mannose 1-phosphate (R01818, EC 5.4.2.8). Catalysed by phosphomannomutase / phosphoglucomutase: TEQUI_0943.
L-Methionine <=> S-Adenosyl-L-methionine. Orthophosphate + Diphosphate + S-Adenosyl-L-methionine <=> ATP + L-Methionine + H2O (R00177, EC 2.5.1.6). Catalysed by S-adenosylmethionine synthetase: TEQUI_0446.
(R)-Pantoate + beta-Alanine <=> Pantothenate. ATP + (R)-Pantoate + beta-Alanine <=> AMP + Diphosphate + Pantothenate (R02473, EC 6.3.2.1). Catalysed by pantoate--beta-alanine ligase: TEQUI_0794.
dTDP-glucose <=> dTDP-4-oxo-6-deoxy-D-glucose. dTDP-glucose <=> dTDP-4-oxo-6-deoxy-D-glucose + H2O (R06513, EC 4.2.1.46). Catalysed by dTDP-glucose 4,6-dehydratase: TEQUI_0691.
dTDP-4-dehydro-beta-L-rhamnose <=> dTDP-L-rhamnose. dTDP-L-rhamnose + NADP+ <=> dTDP-4-dehydro-beta-L-rhamnose + NADPH + H+ (R02777, EC 1.1.1.133). Catalysed by dTDP-4-dehydrorhamnose reductase: TEQUI_1154.
Prephenate <=> L-Arogenate. Oxaloacetate + L-Arogenate <=> L-Aspartate + Prephenate (R01731, EC 2.6.1.57). Catalysed by aromatic-amino-acid transaminase: TEQUI_1463.
L-Arogenate <=> L-Phenylalanine. L-Arogenate <=> L-Phenylalanine + H2O + CO2 (R00691, EC 4.2.1.51). Catalysed by chorismate mutase / prephenate dehydratase: TEQUI_1160.

This pathway is Biosynthesis of secondary metabolites - Taylorella equigenitalis MCE9.
KEGG pathway teq01110
Class: Pathway map
